GDP-mannose biosynthesis in Streptomyces albus J1074
Subsystem of META-1 (Salb-GEM), a genome-scale metabolic model of Streptomyces albus J1074. It holds 4 reactions and 6 genes.

1. GDP-D-mannose pyrophosphorylase;mannose-1-phosphate-guanyltransferase;mannose-1-phosphate guanylyltransferase, EC 2.7.7.13
   GTP + alpha-D-mannose 1-phosphate + H+ -> GDP-alpha-D-mannose + diphosphate  (system)
   Genes: AGI88304.1 or AGI88923.1

2. phosphomannomutase;phosphomannose mutase, EC 5.4.2.8
   alpha-D-mannose 1-phosphate <-> D-mannose-6-phosphate  (system)
   Genes: AGI88292.1 or AGI91762.1

3. phosphomannose isomerase;mannose-6-phosphate isomerase, EC 5.3.1.8
   D-mannose-6-phosphate <-> beta-D-fructofuranose 6-phosphate  (system)
   Genes: AGI88288.1

4. phosphohexose isomerase;phosphoglucose isomerase;glucose-6-phosphate isomerase;Glucose-6-phosphate isomerase;glucose 6-phosphate isomerase, EC 5.3.1.9
   D-glucose-6-phosphate <-> beta-D-fructofuranose 6-phosphate  (system)
   Genes: AGI91245.1